Cardiolipin Biosynthesis CL(20:3(11Z,14Z,17Z)/14:0/22:5(4Z,7Z,10Z,13Z,16Z)/18:0) (SMP0307555)

Organism: Mus musculus
Category: Metabolite Pathway / Metabolic

Summary:
Cardiolipin (CL) is an important component of the inner mitochondrial membrane where it constitutes about 20% of the total lipid composition. It is essential for the optimal function of numerous enzymes that are involved in mitochondrial energy metabolism (Wikipedia). Cardiolipin biosynthesis occurs mainly in the mitochondria, but there also exists an alternative synthesis route for CDP-diacylglycerol that takes place in the endoplasmic reticulum. This second route may supplement this pathway. All membrane-localized enzymes are coloured dark green in the image. First, dihydroxyacetone phosphate (or glycerone phosphate) from glycolysis is used by the cytosolic enzyme glycerol-3-phosphate dehydrogenase [NAD(+)] to synthesize sn-glycerol 3-phosphate. Second, the mitochondrial outer membrane enzyme glycerol-3-phosphate acyltransferase esterifies an acyl-group to the sn-1 position of sn-glycerol 3-phosphate to form 1-acyl-sn-glycerol 3-phosphate (lysophosphatidic acid or LPA). Third, the enzyme 1-acyl-sn-glycerol-3-phosphate acyltransferase converts LPA into phosphatidic acid (PA or 1,2-diacyl-sn-glycerol 3-phosphate) by esterifying an acyl-group to the sn-2 position of the glycerol backbone. PA is then transferred to the inner mitochondrial membrane to continue cardiolipin synthesis. Fourth, magnesium-dependent phosphatidate cytidylyltransferase catalyzes the conversion of PA into CDP-diacylglycerol. Fifth, CDP-diacylglycerol--glycerol-3-phosphate 3-phosphatidyltransferase synthesizes phosphatidylglycerophosphate (PGP). Sixth, phosphatidylglycerophosphatase and protein-tyrosine phosphatase dephosphorylates PGP to form phosphatidylglycerol (PG). Last, cardiolipin synthase catalyzes the synthesis of cardiolipin by transferring a phosphatidyl group from a second CDP-diacylglycerol to PG. It requires a divalent metal cation cofactor.

Reactions among these elements:
1. Dihydroxyacetone phosphate + NADH => Glycerol 3-phosphate + NAD; enzyme: Glycerol-3-phosphate dehydrogenase [NAD(+)], cytoplasmic (Gpd1)

Proteins:
Glycerol-3-phosphate dehydrogenase [NAD(+)], cytoplasmic (Gpd1, P13707); Glycerol-3-phosphate dehydrogenase [NAD(+)], cytoplasmic (Gpd1, Q5DTS5); 1-Acyl-sn-glycerol-3-phosphate acyltransferase epsilon (Agpat5, Q9D1E8); 1-acyl-sn-glycerol-3-phosphate acyltransferase epsilon (Agpat5, Q8CGN6); Phosphatidate cytidylyltransferase 2 (Cds2, Q99L43); Phosphatidate cytidylyltransferase 2 (Cds2, Q6NSU1); CDP-diacylglycerol--glycerol-3-phosphate 3-phosphatidyltransferase, mitochondrial (Pgs1, Q8BHF7); CDP-diacylglycerol--glycerol-3-phosphate 3-phosphatidyltransferase, mitochondrial (Pgs1, Q8R4R7); Phosphatidylglycerophosphatase and protein-tyrosine phosphatase 1 (Ptpmt1, Q66GT5); Phosphatidylglycerophosphatase and protein-tyrosine phosphatase 1 (Ptpmt1, Q9D622); Glycerol-3-phosphate acyltransferase; Cardiolipin synthase

Genes in the diagram:
Gpam, Crls1

Metabolites:
CDP-DG(22:5(4Z,7Z,10Z,13Z,16Z)/18:0); Coenzyme A; Cytidine monophosphate; Cytidine triphosphate; Dihydroxyacetone phosphate; Eicosatrienoyl-CoA; Glycerol 3-phosphate; Hydrogen Ion; NAD; NADH; PG(16:0/16:0); Phosphate; Pyrophosphate; Tetradecanoyl-CoA ; Water

References:
PMID 3027100, PMID 3755721, PMID 3015943, PMID 1721057, PMID 16682971, PMID 16141072